SRR9274798.asm1 (Gibbons-Lab/2021_microbiome_course_data): PHAs Metabolism
Organism: an organism or community that the file does not name
73 reactions and 1 gene.
The model file names no subsystems; reactions are grouped by the subsystem or pathway that their identifiers have in BiGG, VMH, KEGG or MetaCyc, so a group may be only a fragment of its pathway.

reaction | equation | compartment | EC | gene rule | PMID
RHACOAR101: 3R  3 Hydroxyacyl CoANADP oxidoreductase | 3 oxo 4Z decenoyl CoA + H+ + NADPH <-> 3 Hydroxy 4Z decenoyl CoA + NADP+ | cytosol | - | - | -
RECOAH26: 3 hydroxyacyl Coa dehydratase   R  3 hydroxy  4Z  decenyl CoA | 3 Hydroxy 4Z decenoyl CoA <-> 2 trans 4 cis decadienoyl CoA + H2O | cytosol | - | - | -
RHACOAEP101: R hydroxy phenyl acyl CoA thioesterase  C101 | 3 Hydroxy 4Z decenoyl CoA + H2O -> 3 Hydroxy 4Z decenic acid + CoA + H+ | cytosol | - | k141_21_58 | -
ACSPHAC101: R 3 Hydroxyacid Acyl CoA Synthetase  C101 | 3 Hydroxy 4Z decenic acid + ATP + CoA -> 3 Hydroxy 4Z decenoyl CoA + AMP + Diphosphate | cytosol | - | - | -
RHACOAR141d5: R  Hydroxyacyl CoANADP oxidoreductase | 3 oxo 5Z tetradecenyl CoA + H+ + NADPH <-> 3 hydroxy 5Z tetradecenyl CoA + NADP+ | cytosol | - | - | -
RECOAH23: 3 hydroxyacyl Coa dehydratase   3R  3 hydroxy  5Z  tetradecenyl CoA | 3 hydroxy 5Z tetradecenyl CoA <-> H2O + Trans cis tetradeca 2 5 dienoyl CoA | cytosol | - | - | -
RHACOAE141d5: R hydroxy acyl CoA thioesterase  C141 | 3 hydroxy 5Z tetradecenyl CoA + H2O -> 3 hydroxy 5Z tetradecenic acid + CoA + H+ | cytosol | - | k141_21_58 | -
ACSPHAC141d5: R 3 Hydroxyacid Acyl CoA Synthetase  C141 | 3 hydroxy 5Z tetradecenic acid + ATP + CoA -> 3 hydroxy 5Z tetradecenyl CoA + AMP + Diphosphate | cytosol | - | - | -
RHACOAR70: 3R  3 Hydroxyacyl CoANADP oxidoreductase | 3 oxoheptanoyl CoA + H+ + NADPH <-> 3 Hydroxyheptanoyl CoA + NADP+ | cytosol | - | - | -
RECOAH9: 3 hydroxyacyl Coa dehydratase   3R  3 hydroxyheptanoyl CoA | 3 Hydroxyheptanoyl CoA <-> H2O + Hep 2 enoyl CoA | cytosol | - | - | -
RHACOAE70: R hydroxy acyl CoA thioesterase  C70 | 3 Hydroxyheptanoyl CoA + H2O -> 3 hydroxyheptanoic acid + CoA + H+ | cytosol | - | k141_21_58 | -
ACSPHAC70: R 3 Hydroxyacid Acyl CoA Synthetase  C70 | 3 hydroxyheptanoic acid + ATP + CoA -> 3 Hydroxyheptanoyl CoA + AMP + Diphosphate | cytosol | - | - | -
RHACOAR90: 3R  3 Hydroxyacyl CoANADP oxidoreductase | 3 Oxononanoyl CoA + H+ + NADPH <-> 3 Hydroxynonanoyl CoA + NADP+ | cytosol | - | - | -
RECOAH10: 3 hydroxyacyl Coa dehydratase   3R  3 hydroxynonanoyl CoA | 3 Hydroxynonanoyl CoA <-> H2O + Nona 2 enoyl CoA | cytosol | - | - | -
RHACOAE90: R hydroxy acyl CoA thioesterase  C90 | 3 Hydroxynonanoyl CoA + H2O -> 3 hydroxynonanoic acid + CoA + H+ | cytosol | - | k141_21_58 | -
ACSPHAC90: R 3 Hydroxyacid Acyl CoA Synthetase  C90 | 3 hydroxynonanoic acid + ATP + CoA -> 3 Hydroxynonanoyl CoA + AMP + Diphosphate | cytosol | - | - | -
RHACOARP100: R  Hydroxyacyl CoANADP oxidoreductase | 3 Oxophenyldecanoyl CoA + H+ + NADPH <-> 3 Hydroxyphenyldecanoyl CoA + NADP+ | cytosol | - | - | -
RECOAH11: 3 hydroxyacyl Coa dehydratase   3R  3 hydroxyphenyldecanoyl CoA | 3 Hydroxyphenyldecanoyl CoA <-> H2O + Phenyl deca 2 enoyl CoA | cytosol | - | - | -
RHACOAEP100: R hydroxy phenyl acyl CoA thioesterase  Phenyl C100 | 3 Hydroxyphenyldecanoyl CoA + H2O -> 3 Hydroxy 10 phenyldecanoic acid + CoA + H+ | cytosol | - | k141_21_58 | -
ACSPHACP100: R 3 Hydroxyacid Acyl CoA Synthetase  Phenyl C100 | 3 Hydroxy 10 phenyldecanoic acid + ATP + CoA -> 3 Hydroxyphenyldecanoyl CoA + AMP + Diphosphate | cytosol | - | - | -
RHACOARP40: R  Hydroxyacyl CoANADP oxidoreductase | 3 Oxophenylbutanoyl CoA + H+ + NADPH <-> 3 Hydroxyphenylbutanoyl CoA + NADP+ | cytosol | - | - | -
RECOAH17: 3 hydroxyacyl Coa dehydratase   3R  3 hydroxyphenylbutanoyl CoA | 3 Hydroxyphenylbutanoyl CoA <-> H2O + 4 Phenyl but 2 enoyl CoA | cytosol | - | - | -
RHACOAEP40: R hydroxy phenyl acyl CoA thioesterase  Phenyl C40 | 3 Hydroxyphenylbutanoyl CoA + H2O -> 3 Hydroxyphenylbutanoic acid + CoA + H+ | cytosol | - | k141_21_58 | -
ACSPHACP40: R 3 Hydroxyacid Acyl CoA Synthetase  Phenyl C40 | 3 Hydroxyphenylbutanoic acid + ATP + CoA -> 3 Hydroxyphenylbutanoyl CoA + AMP + Diphosphate | cytosol | - | - | -
RHACOARP50: R  Hydroxyacyl CoANADP oxidoreductase | 3 Oxophenylpentanoyl CoA + H+ + NADPH <-> 3 Hydroxyphenylpentanoyl CoA + NADP+ | cytosol | - | - | -
RECOAH16: 3 hydroxyacyl Coa dehydratase   3R  3 hydroxyphenylpentanoyl CoA | 3 Hydroxyphenylpentanoyl CoA <-> H2O + Phenyl pent 2 enoyl CoA | cytosol | - | - | -
RHACOAEP50: R hydroxy phenyl acyl CoA thioesterase  Phenyl C50 | 3 Hydroxyphenylpentanoyl CoA + H2O -> 3 Hydroxy 5 phenylpentanoic acic + CoA + H+ | cytosol | - | k141_21_58 | -
ACSPHACP50: R 3 Hydroxyacid Acyl CoA Synthetase  Phenyl C50 | 3 Hydroxy 5 phenylpentanoic acic + ATP + CoA -> 3 Hydroxyphenylpentanoyl CoA + AMP + Diphosphate | cytosol | - | - | -
RHACOARP60: R  Hydroxyacyl CoANADP oxidoreductase | 3 Oxophenylhexanoyl CoA + H+ + NADPH <-> 3 Hydroxyphenylhexanoyl CoA + NADP+ | cytosol | - | - | -
RECOAH15: 3 hydroxyacyl Coa dehydratase   3R  3 hydroxyphenylhexanoyl CoA | 3 Hydroxyphenylhexanoyl CoA <-> H2O + Phenyl hexa 2 enoyl CoA | cytosol | - | - | -
RHACOAEP60: R hydroxy phenyl acyl CoA thioesterase  Phenyl C60 | 3 Hydroxyphenylhexanoyl CoA + H2O -> 3 Hydroxy 6 phenylhexanoic acid + CoA + H+ | cytosol | - | k141_21_58 | -
ACSPHACP60: R 3 Hydroxyacid Acyl CoA Synthetase  Phenyl C60 | 3 Hydroxy 6 phenylhexanoic acid + ATP + CoA -> 3 Hydroxyphenylhexanoyl CoA + AMP + Diphosphate | cytosol | - | - | -
RHACOARP70: R  Hydroxyacyl CoANADP oxidoreductase | 3 Oxophenylheptanoyl CoA + H+ + NADPH <-> 3 Hydroxyphenylheptanoyl CoA + NADP+ | cytosol | - | - | -
RECOAH14: 3 hydroxyacyl Coa dehydratase   3R  3 hydroxyphenylheptanoyl CoA | 3 Hydroxyphenylheptanoyl CoA <-> H2O + Phenyl hepta 2 enoyl CoA | cytosol | - | - | -
RHACOAEP70: R hydroxy phenyl acyl CoA thioesterase  Phenyl C70 | 3 Hydroxyphenylheptanoyl CoA + H2O -> 3 Hydroxy 7 phenylheptanoic acid + CoA + H+ | cytosol | - | k141_21_58 | -
ACSPHACP70: R 3 Hydroxyacid Acyl CoA Synthetase  Phenyl C70 | 3 Hydroxy 7 phenylheptanoic acid + ATP + CoA -> 3 Hydroxyphenylheptanoyl CoA + AMP + Diphosphate | cytosol | - | - | -
RHACOARP80: R  Hydroxyacyl CoANADP oxidoreductase | 3 Oxophenyloctanoyl CoA + H+ + NADPH <-> 3 Hydroxyphenyloctanoyl CoA + NADP+ | cytosol | - | - | -
RECOAH13: 3 hydroxyacyl Coa dehydratase   3R  3 hydroxyphenyloctanoyl CoA | 3 Hydroxyphenyloctanoyl CoA <-> H2O + Phenyl octa 2 enoyl CoA | cytosol | - | - | -
RHACOAEP80: R hydroxy phenyl acyl CoA thioesterase  Phenyl C80 | 3 Hydroxyphenyloctanoyl CoA + H2O -> 3 Hydroxy 8 phenyloctanoic acid + CoA + H+ | cytosol | - | k141_21_58 | -
ACSPHACP80: R 3 Hydroxyacid Acyl CoA Synthetase  Phenyl C80 | 3 Hydroxy 8 phenyloctanoic acid + ATP + CoA -> 3 Hydroxyphenyloctanoyl CoA + AMP + Diphosphate | cytosol | - | - | -
RHACOARP90: R  Hydroxyacyl CoANADP oxidoreductase | 3 Oxophenylnonanoyl CoA + H+ + NADPH <-> 3 Hydroxyphenylnonanoyl CoA + NADP+ | cytosol | - | - | -
RECOAH12: 3 hydroxyacyl Coa dehydratase   3R  3 hydroxyphenylnonanoyl CoA | 3 Hydroxyphenylnonanoyl CoA <-> H2O + Phenyl nona 2 enoyl CoA | cytosol | - | - | -
RHACOAEP90: R hydroxy phenyl acyl CoA thioesterase  Phenyl C90 | 3 Hydroxyphenylnonanoyl CoA + H2O -> 3 Hydroxy 9 phenylnonanoic acid + CoA + H+ | cytosol | - | k141_21_58 | -
ACSPHACP90: R 3 Hydroxyacid Acyl CoA Synthetase  Phenyl C90 | 3 Hydroxy 9 phenylnonanoic acid + ATP + CoA -> 3 Hydroxyphenylnonanoyl CoA + AMP + Diphosphate | cytosol | - | - | -
RHACOART60: R  Hydroxyacyl CoANADP oxidoreductase | 3 Oxo 6 acetylthiohexanoyl CoA + H+ + NADPH <-> 3 Hydroxy 6 acetylthiohexanoyl CoA + NADP+ | cytosol | - | - | -
RECOAH19: 3 hydroxyacyl Coa dehydratase   3R  3 hydroxy 6 acetylthiohexanoyl CoA | 3 Hydroxy 6 acetylthiohexanoyl CoA <-> 6 acetylthiohex 2 enoyl CoA + H2O | cytosol | - | - | -
RHACOAET60: R hydroxy acetylthio acyl CoA thioesterase  Acetylthio C60 | 3 Hydroxy 6 acetylthiohexanoyl CoA + H2O -> 3 Hydroxy 6acetylthiohexanoic acid + CoA + H+ | cytosol | - | k141_21_58 | -
ACSPHACT60: R 3 Hydroxyacid Acyl CoA Synthetase  Acetylthio C60 | 3 Hydroxy 6acetylthiohexanoic acid + ATP + CoA -> 3 Hydroxy 6 acetylthiohexanoyl CoA + AMP + Diphosphate | cytosol | - | - | -
ACSPHAC100: R 3 Hydroxyacid Acyl CoA Synthetase  C100 | 3 hydroxydecanoic acid + ATP + CoA -> (R)-Hydroxydecanoyl-CoA + AMP + Diphosphate | cytosol | - | - | -
RHACOAE100: R hydroxy acyl CoA thioesterase  C100 | (R)-Hydroxydecanoyl-CoA + H2O -> 3 hydroxydecanoic acid + CoA + H+ | cytosol | - | k141_21_58 | -
ACSPHAC120: R 3 Hydroxyacid Acyl CoA Synthetase  C120 | 3 Hydroxydodecanoic acid + ATP + CoA -> (R)-3-Hydroxydodecanoyl-CoA + AMP + Diphosphate | cytosol | - | - | -
RHACOAE120: R hydroxy acyl CoA thioesterase  C120 | (R)-3-Hydroxydodecanoyl-CoA + H2O -> 3 Hydroxydodecanoic acid + CoA + H+ | cytosol | - | k141_21_58 | -
ACSPHAC121: R 3 Hydroxyacid Acyl CoA Synthetase  C121 | 3 Hydroxydodecanoic 5 en acid + ATP + CoA -> (R)-Hydroxydodecanoyl-5-en-CoA + AMP + Diphosphate | cytosol | - | - | -
RHACOAE121: R hydroxy acyl CoA thioesterase  C121 | (R)-Hydroxydodecanoyl-5-en-CoA + H2O -> 3 Hydroxydodecanoic 5 en acid + CoA + H+ | cytosol | - | k141_21_58 | -
ACSPHAC121d6: R 3 Hydroxyacid Acyl CoA Synthetase  C121d6 | 3 Hydroxydodecanoic 6 en acid + ATP + CoA -> 3 hydroxy 6Z dodedecenyl CoA + AMP + Diphosphate | cytosol | - | - | -
RHACOAE121d6: R hydroxy acyl CoA thioesterase  C121d6 | 3 hydroxy 6Z dodedecenyl CoA + H2O -> 3 Hydroxydodecanoic 6 en acid + CoA + H+ | cytosol | - | k141_21_58 | -
ACSPHAC140: R 3 Hydroxyacid Acyl CoA Synthetase  C140 | 3 Hydroxytetradecanoic acid + ATP + CoA -> (R)-3-hydroxytetradecanoyl-coa + AMP + Diphosphate | cytosol | - | - | -
RHACOAE140: R hydroxy acyl CoA thioesterase  C140 | (R)-3-hydroxytetradecanoyl-coa + H2O -> 3 Hydroxytetradecanoic acid + CoA + H+ | cytosol | - | k141_21_58 | -
ACSPHAC141: R 3 Hydroxyacid Acyl CoA Synthetase  C141 | 3 hydroxy cis myristol 7 en + ATP + CoA -> (R)-3-hydroxy-cis-myristol-7-eoyl-CoA + AMP + Diphosphate | cytosol | - | - | -
RHACOAE141: R hydroxy acyl CoA thioesterase  C141 | (R)-3-hydroxy-cis-myristol-7-eoyl-CoA + H2O -> 3 hydroxy cis myristol 7 en + CoA + H+ | cytosol | - | k141_21_58 | -
ACSPHAC142: R 3 Hydroxyacid Acyl CoA Synthetase  C142 | 3 hydroxy 5Z 8Z tetradecedienic acid + ATP + CoA -> 3 hydroxy 5Z 8Z tetradecedienyl CoA + AMP + Diphosphate | cytosol | - | - | -
RECOAH24: 3 hydroxyacyl Coa dehydratase   3R  3 hydroxy 5Z 8Z  tetradecedienyl CoA | 3 hydroxy 5Z 8Z tetradecedienyl CoA <-> H2O + Trans cis cis tetradec 2 5 8 trienoyl CoA | cytosol | - | - | -
RHACOAE142: R hydroxy acyl CoA thioesterase  C142 | 3 hydroxy 5Z 8Z tetradecedienyl CoA + H2O -> 3 hydroxy 5Z 8Z tetradecedienic acid + CoA + H+ | cytosol | - | k141_21_58 | -
ACSPHAC160: R 3 Hydroxyacid Acyl CoA Synthetase  C160 | 3 Hydroxyhexadecanoic acid + ATP + CoA -> 3 Hydroxyhexadecanoyl CoA + AMP + Diphosphate | cytosol | - | - | -
RHACOAE160: R hydroxy acyl CoA thioesterase  C160 | 3 Hydroxyhexadecanoyl CoA + H2O -> 3 Hydroxyhexadecanoic acid + CoA + H+ | cytosol | - | k141_21_58 | -
ACSPHAC50: R 3 Hydroxyacid Acyl CoA Synthetase  C50 | 3 Hydroxypentanoic acid + ATP + CoA -> 3 Hydroxpypentoyl CoA + AMP + Diphosphate | cytosol | - | - | -
RHACOAE50: R hydroxy acyl CoA thioesterase  C50 | 3 Hydroxpypentoyl CoA + H2O -> 3 Hydroxypentanoic acid + CoA + H+ | cytosol | - | k141_21_58 | -
ACSPHAC60: R 3 Hydroxyacid Acyl CoA Synthetase  C60 | 3 hydroxyhexanoic acid + ATP + CoA -> (R)-Hydroxyhexanoyl-CoA + AMP + Diphosphate | cytosol | - | - | -
RHACOAE60: R hydroxy acyl CoA thioesterase  C60 | (R)-Hydroxyhexanoyl-CoA + H2O -> 3 hydroxyhexanoic acid + CoA + H+ | cytosol | - | k141_21_58 | -
ACSPHAC80: R 3 Hydroxyacid Acyl CoA Synthetase  C80 | 3 hydroxyoctanoic acid + ATP + CoA -> (R)-Hydroxyoctanoyl-CoA + AMP + Diphosphate | cytosol | - | - | -
RHACOAE80: R hydroxy acyl CoA thioesterase  C80 | (R)-Hydroxyoctanoyl-CoA + H2O -> 3 hydroxyoctanoic acid + CoA + H+ | cytosol | - | k141_21_58 | -
ACSPHACT40: R 3 Hydroxyacid Acyl CoA Synthetase  Acetylthio C40 | 3 Hydroxy 4 acetylthiobutanoic acid + ATP + CoA -> 3 Hydroxy 4 acetylthiobutanyl CoA + AMP + Diphosphate | cytosol | - | - | -
RHACOAET40: R hydroxy acetylthio acyl CoA thioesterase  Acetylthio C40 | 3 Hydroxy 4 acetylthiobutanyl CoA + H2O -> 3 Hydroxy 4 acetylthiobutanoic acid + CoA + H+ | cytosol | - | k141_21_58 | -